IGbbb08_BG11_FBA_withMedia (igorshribeiro/dissertacao-ufma): Lipopolysaccharide biosynthesis
Organism: an organism or community that the file does not name
21 reactions and 11 genes.
The model file names no subsystems; reactions are grouped by the subsystem or pathway that their identifiers have in BiGG, VMH, KEGG or MetaCyc, so a group may be only a fragment of its pathway.

- Sedoheptulose7-phosphate <-> D-Glycero-D-manno-heptose7-phosphate in the cytosol. D-glycero-beta-D-manno-heptose-7-phosphate aldose-ketose-isomerase (EC 5.3.1.28), encoded by gene_419.
- D-Glycero-D-manno-heptose7-phosphate + ATP -> H+ + D-Glycero-D-manno-heptose1-7-bisphosphate + ADP in the cytosol. ATP:D-glycero-beta-D-manno-heptose 7-phosphate 1-phosphotransferase (EC 2.7.1.167), no gene assigned.
- H2O + D-Glycero-D-manno-heptose1-7-bisphosphate -> Phosphate + D-Glycero-D-manno-heptose1-phosphate in the cytosol. D-glycero-beta-D-manno-heptose 1,7-bisphosphate 7-phosphohydrolase (EC 3.1.3.82), encoded by gene_3328.
- D-Glycero-D-manno-heptose1-phosphate + ATP -> PPi + ADP-D-glycero-D-manno-heptose in the cytosol. ATP:D-glycero-beta-D-manno-heptose 1-phosphate adenylyltransferase (EC 2.7.7.70), no gene assigned.
- ADP-D-glycero-D-manno-heptose -> ADP-L-glycero-D-manno-heptose in the cytosol. ADP-D-glycero-D-manno-heptose 6-epimerase (EC 5.1.3.20), no gene assigned.
- UDP-N-acetylglucosamine + H+ + HMA -> UDP-3-O-(beta-hydroxymyristoyl)-N-acetylglucosamine + ACP in the cytosol. (R)-3-Hydroxytetradecanoly-[acyl-carrier-protein]:UDP-N-acetyl-glucosamine 3-O-(3-hydroxytetradecanoyl)transferase (EC 2.3.1.129), encoded by gene_224 or gene_2218.
- H2O + UDP-3-O-(beta-hydroxymyristoyl)-N-acetylglucosamine <-> Acetate + UDP-3-O-(beta-hydroxymyristoyl)-D-glucosamine in the cytosol. UDP-3-O-[(3R)-3-hydroxymyristoyl]-N-acetylglucosamine amidohydrolase (EC 3.5.1.108), encoded by gene_1410.
- UDP-3-O-(beta-hydroxymyristoyl)-D-glucosamine + HMA -> UDP-2,3-bis(3-hydroxytetradecanoyl)glucosamine + ACP in the cytosol. (3R)-3-hydroxymyristoyl-[acyl-carrier protein]:UDP-3-O-[(3R)-3-hydroxymyristoyl]-alpha-D-glucosamine N-acetyltransferase (EC 2.3.1.191), encoded by gene_1052.
- UDP-2,3-bis(3-hydroxytetradecanoyl)glucosamine + Lipid X <-> UDP + Lipid A disaccharide in the cytosol. UDP-2,3-bis(3-hydroxytetradecanoyl)glucosamine:2,3-bis-(3-hydroxytetradecanoyl)-alpha-D-glucosaminyl-1-phosphate 2,3-bis(3-hydroxytetradecanoyl)-glucosaminyltransferase (EC 2.4.1.182), encoded by gene_1289 and gene_2313 and gene_626.
- ATP + Lipid A disaccharide -> ADP + H+ + Lipid IV(A) in the cytosol. ATP:2,3,2',3'-tetrakis(3-hydroxytetradecanoyl)-D-glucosaminyl-beta-D-1,6-glucosaminyl-alpha-phosphate 4-O'-phosphotransferase (EC 2.7.1.130), no gene assigned.
- CMP-KDO + Lipid IV(A) -> H+ + KDO-lipid IV(A) + CMP in the cytosol. CMP-3-deoxy-D-manno-oct-2-ulosonate:lipid IVA 3-deoxy-D-manno-oct-2-ulosonate transferase (EC 2.4.99.12), no gene assigned.
- CMP-KDO + KDO-lipid IV(A) -> H+ + kdo2-lipid iva + CMP in the cytosol. CMP-3-deoxy-D-manno-oct-2-ulosonate:(KDO)-lipid IVA 3-deoxy-D-manno-oct-2-ulosonate transferase (EC 2.4.99.13), no gene assigned.
- kdo2-lipid iva + Dodecanoyl-ACP -> ACP + Lauroyl-KDO2-lipid IV(A) in the cytosol. Endotoxin Synthesis (lauroyl transferase) (EC 2.3.1.-, 2.3.1.241), no gene assigned.
- Myristoyl-ACP + Lauroyl-KDO2-lipid IV(A) -> kdo2-lipid a + ACP in the cytosol. Endotoxin Synthesis (myristoyl transferase) (EC 2.3.1.-), no gene assigned.
- UDP-2,3-bis(3-hydroxytetradecanoyl)glucosamine + H2O -> 2 H+ + UMP + Lipid X in the cytosol. UDP-2,3-bis[(3R)-3-hydroxymyristoyl]-alpha-D-glucosamine 2,3-bis[(3R)-3-hydroxymyristoyl]-beta-D-glucosaminyl 1-phosphate phosphohydrolase (EC 3.6.1.54), no gene assigned.
- GTP + 1-O-phosphonato-D-glycero-alpha-D-manno-heptopyranose <-> PPi + GDP-D-alpha-D-heptose in the cytosol. GTP:D-glycero-alpha-D-manno-heptose 1-phosphate guanylyltransferase (EC 2.7.7.71), encoded by gene_959.
- Sedoheptulose7-phosphate <-> (5R)-5-[(1R)-1-hydroxy-2-(phosphonatooxy)ethyl]-alpha-D-lyxopyranose in the cytosol. D-glycero-alpha-D-manno-heptose 7-phosphate aldose-ketose-isomerase (EC 5.3.1.28), encoded by gene_419.
- ATP + (5R)-5-[(1R)-1-hydroxy-2-(phosphonatooxy)ethyl]-alpha-D-lyxopyranose -> ADP + H+ + (5R)-5-[(1R)-1-hydroxy-2-(phosphonatooxy)ethyl]-1-O-phosphonato-alpha-D-lyxopyranose in the cytosol. ATP:D-glycero-alpha-D-manno-heptose 7-phosphate 1-phosphotransferase (EC 2.7.1.168), encoded by gene_2036.
- D-Arabinose5-phosphate + Phosphoenolpyruvate + H2O -> Phosphate + 3-Deoxy-D-manno-octulosonate8-phosphate in the cytosol. phosphoenolpyruvate:D-arabinose-5-phosphate C-(1-carboxyvinyl)transferase (phosphate-hydrolysing, 2-carboxy-2-oxoethyl-forming) (EC 2.5.1.55, 4.1.2.16), no gene assigned.
- 3-Deoxy-D-manno-octulosonate8-phosphate + H2O -> KDO + Phosphate in the cytosol. 3-Deoxy-D-manno-octulosonate-8-phosphate 8-phosphohydrolase (EC 3.1.3.45), no gene assigned.
- KDO + CTP -> H+ + PPi + CMP-KDO in the cytosol. CTP:3-deoxy-D-manno-octulosonate cytidylyltransferase (EC 2.7.7.38), no gene assigned.

Genes: gene_3328, gene_1289, gene_2313, gene_626, gene_1052, gene_419, gene_1410, gene_224, gene_2218, gene_959, gene_2036